A KEGG organism pathway
Organism: Streptomyces sp. YIM 121038 (Prokaryotes > Bacteria > Actinomycetota > Streptomyces) (part 1 of 3)
Derived from the reference map by orthology, which does not show that the pathway is active here.

## Reaction sequence 1
Step 1: beta-D-Glucose 6-phosphate <=> D-Glucono-1,5-lactone 6-phosphate. beta-D-Glucose 6-phosphate + NADP+ <=> D-Glucono-1,5-lactone 6-phosphate + NADPH + H+ (R02736, EC 1.1.1.363, 1.1.1.49). Catalysed by glucose-6-phosphate 1-dehydrogenase: zwf1 (C9F11_10830), zwf2 (C9F11_39130). Alternatively: beta-D-Glucose 6-phosphate + NAD+ <=> D-Glucono-1,5-lactone 6-phosphate + NADH + H+ (R10907, EC 1.1.1.363). Catalysed by glucose-6-phosphate 1-dehydrogenase: zwf1, zwf2.
Step 2: D-Glucono-1,5-lactone 6-phosphate <=> 6-Phospho-D-gluconate. D-Glucono-1,5-lactone 6-phosphate + H2O <=> 6-Phospho-D-gluconate (R02035, EC 3.1.1.31). Catalysed by 6-phosphogluconolactonase: pgl1 (C9F11_10840); 6-phosphogluconolactonase: pgl3 (C9F11_40430), pgl4 (C9F11_40485).
Step 3: 6-Phospho-D-gluconate <=> D-Ribulose 5-phosphate. 6-Phospho-D-gluconate + NADP+ <=> D-Ribulose 5-phosphate + CO2 + NADPH + H+ (R01528, EC 1.1.1.44). Catalysed by 6-phosphogluconate dehydrogenase: gnd1 (C9F11_20820), gndA (C9F11_34290), gnd2 (C9F11_39145). Alternatively: 6-Phospho-D-gluconate + NAD+ <=> D-Ribulose 5-phosphate + CO2 + NADH + H+ (R10221, EC 1.1.1.343). Catalysed by 6-phosphogluconate dehydrogenase: gnd1, gndA, gnd2.
Step 4: D-Ribulose 5-phosphate <=> D-Xylulose 5-phosphate (R01529, EC 5.1.3.1). Catalysed by ribulose-phosphate 3-epimerase: rpe (C9F11_07695).
Step 5: From the product of step 3: D-Ribulose 5-phosphate <=> D-Ribose 5-phosphate. D-Ribose 5-phosphate <=> D-Ribulose 5-phosphate (R01056, EC 5.3.1.6). Catalysed by ribose 5-phosphate isomerase B: rpiB1 (C9F11_14720), rpiB2 (C9F11_45520).
Step 6: D-Ribose 5-phosphate + D-Xylulose 5-phosphate <=> Sedoheptulose 7-phosphate + D-Glyceraldehyde 3-phosphate. Sedoheptulose 7-phosphate + D-Glyceraldehyde 3-phosphate <=> D-Ribose 5-phosphate + D-Xylulose 5-phosphate (R01641, EC 2.2.1.1). Catalysed by transketolase: tkt1 (C9F11_10820), tkt2 (C9F11_32265), fas2 (C9F11_33485), tkt3 (C9F11_39120).
Step 7: Sedoheptulose 7-phosphate + D-Glyceraldehyde 3-phosphate <=> D-Erythrose 4-phosphate + D-Fructose 6-phosphate (R08575, EC 2.2.1.2). Catalysed by transaldolase: tal1 (C9F11_10825), tal4 (C9F11_39125).
Step 8: D-Erythrose 4-phosphate + D-Xylulose 5-phosphate <=> D-Fructose 6-phosphate + D-Glyceraldehyde 3-phosphate. D-Fructose 6-phosphate + D-Glyceraldehyde 3-phosphate <=> D-Erythrose 4-phosphate + D-Xylulose 5-phosphate (R01067, EC 2.2.1.1). Catalysed by transketolase: tkt1, tkt2, fas2, tkt3.
Step 9: D-Fructose 6-phosphate <=> alpha-D-Glucose 6-phosphate. alpha-D-Glucose 6-phosphate <=> D-Fructose 6-phosphate (R13199, EC 5.3.1.9). Catalysed by glucose-6-phosphate isomerase: pgi1 (C9F11_10845), pgi2 (C9F11_39140).
Step 10: alpha-D-Glucose 6-phosphate <=> beta-D-Glucose 6-phosphate (R02739, EC 5.3.1.9). Catalysed by glucose-6-phosphate isomerase: pgi1, pgi2.

## Reaction sequence 2
Step 1: L-Aspartate <=> 4-Phospho-L-aspartate. ATP + L-Aspartate <=> ADP + 4-Phospho-L-aspartate (R00480, EC 2.7.2.4). Catalysed by aspartate kinase: ask (C9F11_22500).
Step 2: 4-Phospho-L-aspartate <=> L-Aspartate 4-semialdehyde. L-Aspartate 4-semialdehyde + Orthophosphate + NADP+ <=> 4-Phospho-L-aspartate + NADPH + H+ (R02291, EC 1.2.1.11). Catalysed by aspartate-semialdehyde dehydrogenase: asd1 (C9F11_14830), asd2 (C9F11_22505).
Step 3: L-Aspartate 4-semialdehyde <=> L-2,4-Diaminobutanoate. L-Glutamate + L-Aspartate 4-semialdehyde <=> 2-Oxoglutarate + L-2,4-Diaminobutanoate (R06977, EC 2.6.1.76). Catalysed by diaminobutyrate-2-oxoglutarate transaminase: ectB (C9F11_10500), dat2 (C9F11_29840).
Step 4: L-2,4-Diaminobutanoate <=> N(gamma)-Acetyldiaminobutyrate. L-2,4-Diaminobutanoate + Acetyl-CoA <=> N(gamma)-Acetyldiaminobutyrate + CoA (R06978, EC 2.3.1.178). Catalysed by L-2,4-diaminobutyric acid acetyltransferase: ectA (C9F11_10495).
Step 5: N(gamma)-Acetyldiaminobutyrate <=> Ectoine. N(gamma)-Acetyldiaminobutyrate <=> H2O + Ectoine (R06979, EC 4.2.1.108). Catalysed by L-ectoine synthase: ectC (C9F11_10505).

## Reaction sequence 3
Step 1: Sulfate <=> Adenylyl sulfate. ATP + Sulfate <=> Diphosphate + Adenylyl sulfate (R00529, EC 2.7.7.4). Catalysed by sulfate adenylyltransferase subunit 1: cysNC (C9F11_31080); sulfate adenylyltransferase subunit 2: cysD (C9F11_31085).
Step 2: Adenylyl sulfate <=> 3'-Phosphoadenylyl sulfate. ATP + Adenylyl sulfate <=> ADP + 3'-Phosphoadenylyl sulfate (R00509, EC 2.7.1.25). Catalysed by adenylylsulfate kinase: sat_cysC (C9F11_31090).
Step 3: 3'-Phosphoadenylyl sulfate <=> Sulfite. Thioredoxin + 3'-Phosphoadenylyl sulfate <=> Thioredoxin disulfide + Sulfite + Adenosine 3',5'-bisphosphate (R02021, EC 1.8.4.8). Catalysed by phosphoadenosine phosphosulfate reductase: cysH (C9F11_31095).
Step 4: Sulfite <=> Hydrogen sulfide. Hydrogen sulfide + 6 Oxidized ferredoxin + 3 H2O <=> Sulfite + 6 Reduced ferredoxin + 6 H+ (R00859, EC 1.8.7.1). Catalysed by sulfite reductase (ferredoxin): sir (C9F11_31105).

## Reaction sequence 4
Step 1: Nitrate <=> Nitrite. Nitrite + Acceptor + H2O <=> Nitrate + Reduced acceptor (R00798, EC 1.7.99.-). Catalysed by assimilatory nitrate reductase electron transfer subunit: nasD1 (C9F11_13925); nitrate reductase / nitrite oxidoreductase, alpha subunit: narG (C9F11_41140); nitrate reductase / nitrite oxidoreductase, beta subunit: narY (C9F11_41145); assimilatory nitrate reductase catalytic subunit: nasC (C9F11_13875); nitrate reductase gamma subunit: narX7 (C9F11_41155). Alternatively: Nitrate + Hydroquinone <=> Nitrite + Quinone + H2O (R09497, EC 1.7.5.1). Catalysed by nitrate reductase / nitrite oxidoreductase, alpha subunit: narG; nitrate reductase / nitrite oxidoreductase, beta subunit: narY; nitrate reductase gamma subunit: narX7.
Step 2: Nitrite <=> Ammonia. Ammonia + 3 NAD+ + 2 H2O <=> Nitrite + 3 NADH + 3 H+ (R00787, EC 1.7.1.15). Catalysed by nitrite reductase (NADH) large subunit: nasD2 (C9F11_13930); nitrite reductase (NADH) small subunit: nirD (C9F11_13935).

## Reaction sequence 5
Step 1: Acetyl-CoA <=> Acetyl phosphate. Acetyl-CoA + Orthophosphate <=> CoA + Acetyl phosphate (R00230, EC 2.3.1.8). Catalysed by phosphate acetyltransferase: pta (C9F11_28075).
Step 2: Acetyl phosphate <=> Acetate. ATP + Acetate <=> ADP + Acetyl phosphate (R00315, EC 2.7.2.1). Catalysed by acetate kinase: ackA (C9F11_28070).

## Reaction sequence 6
Step 1: Phosphoenolpyruvate + CO2 <=> Oxaloacetate. Orthophosphate + Oxaloacetate <=> H2O + Phosphoenolpyruvate + CO2 (R00345, EC 4.1.1.31). Catalysed by phosphoenolpyruvate carboxylase: ppc (C9F11_17285).
Step 2: Oxaloacetate <=> (S)-Malate. (S)-Malate + NAD+ <=> Oxaloacetate + NADH + H+ (R00342, EC 1.1.1.37). Catalysed by malate dehydrogenase: mdh (C9F11_25215).

## Reaction sequence 7 (genes listed for only part of it)
Step 1: Acetyl-CoA <=> Pyruvate. 2 Reduced ferredoxin + Acetyl-CoA + CO2 + 2 H+ <=> 2 Oxidized ferredoxin + Pyruvate + CoA (R01196, EC 1.2.7.11). Catalysed by 2-oxoglutarate/2-oxoacid ferredoxin oxidoreductase subunit alpha: korA (C9F11_24375); 2-oxoglutarate/2-oxoacid ferredoxin oxidoreductase subunit beta: korB (C9F11_24370).
Step 2: Pyruvate <=> Phosphoenolpyruvate. ATP + Pyruvate + Orthophosphate <=> AMP + Phosphoenolpyruvate + Diphosphate (R00206, EC 2.7.9.1). Catalysed by pyruvate, orthophosphate dikinase: ppdK (C9F11_13995).
Step 3: Phosphoenolpyruvate <=> Oxaloacetate. Reaction R00345 (ppc), as in step 1 of reaction sequence 6.
Step 4: Oxaloacetate <=> (S)-Malate. Reaction R00342 (mdh), as in step 2 of reaction sequence 6.
Step 5: (S)-Malate <=> Fumarate. (S)-Malate <=> Fumarate + H2O (R01082, EC 4.2.1.2). Catalysed by fumarate hydratase, class I: fumB (C9F11_26235); fumarate hydratase, class II: fumC (C9F11_26225).
Step 6: Fumarate <=> Succinate. Quinone + Succinate <=> Hydroquinone + Fumarate (R02164, EC 1.3.5.1). Catalysed by succinate dehydrogenase flavoprotein subunit: sdhA1 (C9F11_25465), sdhA2 (C9F11_26385), frdA (C9F11_34775); succinate dehydrogenase iron-sulfur subunit: sdhB1 (C9F11_25460), sdhB2 (C9F11_26380), frdB (C9F11_34780); succinate dehydrogenase cytochrome b subunit: C9F11_25475, C9F11_34770; succinate dehydrogenase membrane anchor subunit: C9F11_25470.
Step 7: Succinate <=> Succinyl-CoA. ATP + Succinate + CoA <=> ADP + Orthophosphate + Succinyl-CoA (R00405, EC 6.2.1.5). Catalysed by succinyl-CoA synthetase alpha subunit: sucD1 (C9F11_25115), sucD2 (C9F11_32715); succinyl-CoA synthetase beta subunit: sucC1 (C9F11_25110), sucC2 (C9F11_32710).
Step 8: Succinyl-CoA <=> 2-Oxoglutarate. 2 Reduced ferredoxin + Succinyl-CoA + CO2 + 2 H+ <=> 2 Oxidized ferredoxin + 2-Oxoglutarate + CoA (R01197, EC 1.2.7.11, 1.2.7.3). Catalysed by 2-oxoglutarate/2-oxoacid ferredoxin oxidoreductase subunit alpha: korA; 2-oxoglutarate/2-oxoacid ferredoxin oxidoreductase subunit beta: korB.
Step 9: 2-Oxoglutarate <=> Isocitrate. Isocitrate + NADP+ <=> 2-Oxoglutarate + CO2 + NADPH + H+ (R00267, EC 1.1.1.42). Catalysed by isocitrate dehydrogenase: icd (C9F11_08265).
Step 10: Isocitrate <=> cis-Aconitate. Isocitrate <=> cis-Aconitate + H2O (R01900, EC 4.2.1.3). Catalysed by aconitate hydratase A / 2-methylisocitrate dehydratase: acnA (C9F11_30475).
Step 11: cis-Aconitate <=> Citrate. Citrate <=> cis-Aconitate + H2O (R01325, EC 4.2.1.3). Catalysed by aconitate hydratase A / 2-methylisocitrate dehydratase: acnA.
Step 12: Citrate <=> (3S)-Citryl-CoA. Reaction R01322. No gene is listed for this step.
Step 13: (3S)-Citryl-CoA <=> Oxaloacetate + Acetyl-CoA. Reaction R00354. No gene is listed for this step.

## Reaction sequence 8 (genes listed for only part of it)
Step 1: CO2 + D-Ribulose 1,5-bisphosphate <=> 3-Phospho-D-glycerate. Reaction R00024. No gene is listed for this step.
Step 2: 3-Phospho-D-glycerate <=> 3-Phospho-D-glyceroyl phosphate. ATP + 3-Phospho-D-glycerate <=> ADP + 3-Phospho-D-glyceroyl phosphate (R01512, EC 2.7.2.3). Catalysed by phosphoglycerate kinase: pgk (C9F11_10870).
Step 3: 3-Phospho-D-glyceroyl phosphate <=> D-Glyceraldehyde 3-phosphate. D-Glyceraldehyde 3-phosphate + Orthophosphate + NAD+ <=> 3-Phospho-D-glyceroyl phosphate + NADH + H+ (R01061, EC 1.2.1.12). Catalysed by glyceraldehyde 3-phosphate dehydrogenase (phosphorylating): gap1 (C9F11_10875), gap2 (C9F11_35670), gap3 (C9F11_39805).
Step 4: D-Glyceraldehyde 3-phosphate <=> Glycerone phosphate (R01015, EC 5.3.1.1). Catalysed by triosephosphate isomerase (TIM): tpiA (C9F11_10865).
Step 5: D-Glyceraldehyde 3-phosphate + Glycerone phosphate <=> D-Fructose 1,6-bisphosphate. D-Fructose 1,6-bisphosphate <=> Glycerone phosphate + D-Glyceraldehyde 3-phosphate (R01068, EC 4.1.2.13). Catalysed by fructose-bisphosphate aldolase, class II: kbaY (C9F11_18865), fba (C9F11_22325).
Step 6: D-Fructose 1,6-bisphosphate <=> D-Fructose 6-phosphate. D-Fructose 1,6-bisphosphate + H2O <=> D-Fructose 6-phosphate + Orthophosphate (R00762, EC 3.1.3.11). Catalysed by fructose-1,6-bisphosphatase II: glpX (C9F11_26250).
Step 7: D-Fructose 6-phosphate + D-Glyceraldehyde 3-phosphate <=> D-Erythrose 4-phosphate + D-Xylulose 5-phosphate. Reaction R01067 (tkt1, tkt2, fas2, tkt3), as in step 8 of reaction sequence 1.
Step 8: D-Erythrose 4-phosphate + Glycerone phosphate <=> Sedoheptulose 1,7-bisphosphate. Sedoheptulose 1,7-bisphosphate <=> Glycerone phosphate + D-Erythrose 4-phosphate (R01829, EC 4.1.2.13). Catalysed by fructose-bisphosphate aldolase, class II: kbaY, fba.
Step 9: From the product of step 7: D-Erythrose 4-phosphate + D-Fructose 6-phosphate <=> Sedoheptulose 7-phosphate + D-Glyceraldehyde 3-phosphate. Reaction R08575 (tal1, tal4), as in step 7 of reaction sequence 1.
Step 10: From the product of step 8: Sedoheptulose 1,7-bisphosphate <=> Sedoheptulose 7-phosphate. Reaction R01845. No gene is listed for this step.
Step 11: Sedoheptulose 7-phosphate + D-Glyceraldehyde 3-phosphate <=> D-Ribose 5-phosphate + D-Xylulose 5-phosphate. Reaction R01641 (tkt1, tkt2, fas2, tkt3), as in step 6 of reaction sequence 1.
Step 12: D-Ribose 5-phosphate <=> D-Ribulose 5-phosphate. Reaction R01056 (rpiB1, rpiB2), as in step 5 of reaction sequence 1.
Step 13: From the product of step 11: D-Xylulose 5-phosphate <=> D-Ribulose 5-phosphate. Reaction R01529 (rpe), as in step 4 of reaction sequence 1.
Step 14: D-Ribulose 5-phosphate <=> D-Ribulose 1,5-bisphosphate. Reaction R01523. No gene is listed for this step.

## Reaction sequence 9 (genes listed for only part of it)
Step 1: L-Lysine <=> 5-Aminopentanamide. L-Lysine + Oxygen <=> 5-Aminopentanamide + CO2 + H2O (R00449, EC 1.13.12.2). Catalysed by lysine 2-monooxygenase: iaaM1 (C9F11_07640), iaaM2 (C9F11_34115).
Step 2: 5-Aminopentanamide <=> 5-Aminopentanoate. 5-Aminopentanamide + H2O <=> 5-Aminopentanoate + Ammonia (R02273, EC 3.5.1.30). Catalysed by 5-aminopentanamidase: ramA1 (C9F11_07645).
Step 3: 5-Aminopentanoate <=> 5-Oxopentanoate. 5-Aminopentanoate + 2-Oxoglutarate <=> 5-Oxopentanoate + L-Glutamate (R02274, EC 2.6.1.48). Catalysed by 4-aminobutyrate aminotransferase / (S)-3-amino-2-methylpropionate transaminase / 5-aminovalerate transaminase: gabT (C9F11_29360).
Step 4: 5-Oxopentanoate <=> Glutarate. 5-Oxopentanoate + NAD+ + H2O <=> Glutarate + NADH + H+ (R02401, EC 1.2.1.20). Catalysed by succinate-semialdehyde dehydrogenase / glutarate-semialdehyde dehydrogenase: gabD1 (C9F11_02705), gabD3 (C9F11_24975), davD (C9F11_46045), gabD4 (C9F11_46425).
Step 5: Glutarate + 2-Oxoglutarate <=> (S)-2-Hydroxyglutarate + Succinate. Reaction R12216. No gene is listed for this step.
Step 6: (S)-2-Hydroxyglutarate <=> 2-Oxoglutarate. (S)-2-Hydroxyglutarate + Quinone <=> 2-Oxoglutarate + Hydroquinone (R12217, EC 1.1.5.13). Catalysed by (S)-2-hydroxyglutarate dehydrogenase: lhgO1 (C9F11_19555).
Step 7: From the product of step 4: Glutarate <=> Glutaryl-CoA. Reaction R13035. No gene is listed for this step.
Step 8: Glutaryl-CoA <=> Crotonoyl-CoA. Glutaryl-CoA + Electron-transferring flavoprotein <=> Crotonoyl-CoA + Reduced electron-transferring flavoprotein + CO2 (R02488, EC 1.3.8.6). Catalysed by glutaryl-CoA dehydrogenase: mmgC4 (C9F11_09500).
Step 9: Crotonoyl-CoA <=> (S)-3-Hydroxybutanoyl-CoA. (S)-3-Hydroxybutanoyl-CoA <=> Crotonoyl-CoA + H2O (R03026, EC 4.2.1.17). Catalysed by enoyl-CoA hydratase: echA2 (C9F11_28280), echA5 (C9F11_36835); 3-hydroxyacyl-CoA dehydrogenase / enoyl-CoA hydratase / 3-hydroxybutyryl-CoA epimerase: fadJ2 (C9F11_33170).
Step 10: (S)-3-Hydroxybutanoyl-CoA <=> Acetoacetyl-CoA. (S)-3-Hydroxybutanoyl-CoA + NAD+ <=> Acetoacetyl-CoA + NADH + H+ (R01975, EC 1.1.1.35). Catalysed by 3-hydroxyacyl-CoA dehydrogenase / enoyl-CoA hydratase / 3-hydroxybutyryl-CoA epimerase: fadJ2.
Step 11: Acetoacetyl-CoA <=> Acetyl-CoA. 2 Acetyl-CoA <=> CoA + Acetoacetyl-CoA (R00238, EC 2.3.1.16, 2.3.1.9). Catalysed by acetyl-CoA C-acetyltransferase: thlA (C9F11_17045), C9F11_27915, fadA2 (C9F11_33165), C9F11_39940; acetyl-CoA acyltransferase: fadA1 (C9F11_06865), paaJ1 (C9F11_12975), paaJ2 (C9F11_13135), paaJ3 (C9F11_30655), pcaF1 (C9F11_32925).

## Reaction sequence 10 (genes listed for only part of it)
Step 1: Phenylacetic acid <=> Phenylacetyl-CoA. ATP + Phenylacetic acid + CoA <=> AMP + Diphosphate + Phenylacetyl-CoA (R02539, EC 6.2.1.30). Catalysed by phenylacetate-CoA ligase: C9F11_36150, paaK (C9F11_39625).
Step 2: Phenylacetyl-CoA <=> 2-(1,2-Epoxy-1,2-dihydrophenyl)acetyl-CoA. Phenylacetyl-CoA + Oxygen + NADPH + H+ <=> 2-(1,2-Epoxy-1,2-dihydrophenyl)acetyl-CoA + H2O + NADP+ (R09838, EC 1.14.13.149). Catalysed by ring-1,2-phenylacetyl-CoA epoxidase subunit PaaA: paaA2 (C9F11_21590); ring-1,2-phenylacetyl-CoA epoxidase subunit PaaB: paaB (C9F11_21585); ring-1,2-phenylacetyl-CoA epoxidase subunit PaaC: paaC (C9F11_21580); ring-1,2-phenylacetyl-CoA epoxidase subunit PaaD: paaD (C9F11_21575); ring-1,2-phenylacetyl-CoA epoxidase subunit PaaE: paaE (C9F11_21570).
Step 3: 2-(1,2-Epoxy-1,2-dihydrophenyl)acetyl-CoA <=> 2-Oxepin-2(3H)-ylideneacetyl-CoA (R09837, EC 5.3.3.18). Catalysed by 2-(1,2-epoxy-1,2-dihydrophenyl)acetyl-CoA isomerase: paaG1 (C9F11_18340), paaG2 (C9F11_26565), echA6 (C9F11_41815).
Step 4: 2-Oxepin-2(3H)-ylideneacetyl-CoA <=> 3-Oxo-5,6-dehydrosuberyl-CoA semialdehyde. Reaction R09836. No gene is listed for this step.
Step 5: 3-Oxo-5,6-dehydrosuberyl-CoA semialdehyde <=> 3-Oxo-5,6-dehydrosuberyl-CoA. Reaction R09820. No gene is listed for this step.
Step 6: 3-Oxo-5,6-dehydrosuberyl-CoA <=> 5-Carboxy-2-pentenoyl-CoA. 3-Oxo-5,6-dehydrosuberyl-CoA + CoA <=> 5-Carboxy-2-pentenoyl-CoA + Acetyl-CoA (R09839, EC 2.3.1.223). Catalysed by 2-(1,2-epoxy-1,2-dihydrophenyl)acetyl-CoA isomerase: paaG1, paaG2, echA6.
Step 7: 5-Carboxy-2-pentenoyl-CoA <=> (3S)-3-Hydroxyadipyl-CoA. 5-Carboxy-2-pentenoyl-CoA + H2O <=> (3S)-3-Hydroxyadipyl-CoA (R06942, EC 4.2.1.17). Catalysed by enoyl-CoA hydratase: echA2, echA5; 3-hydroxyacyl-CoA dehydrogenase / enoyl-CoA hydratase / 3-hydroxybutyryl-CoA epimerase: fadJ2.
Step 8: (3S)-3-Hydroxyadipyl-CoA <=> 3-Oxoadipyl-CoA. (3S)-3-Hydroxyadipyl-CoA + NAD+ <=> 3-Oxoadipyl-CoA + NADH + H+ (R06941, EC 1.1.1.157, 1.1.1.35). Catalysed by 3-hydroxybutyryl-CoA dehydrogenase: mmgB2 (C9F11_04550), fadB1 (C9F11_08315), paaH (C9F11_21615), fadB3 (C9F11_27850), fadB4 (C9F11_32155); 3-hydroxyacyl-CoA dehydrogenase / enoyl-CoA hydratase / 3-hydroxybutyryl-CoA epimerase: fadJ2.
Step 9: 3-Oxoadipyl-CoA <=> Succinyl-CoA. Succinyl-CoA + Acetyl-CoA <=> CoA + 3-Oxoadipyl-CoA (R00829, EC 2.3.1.16). Catalysed by acetyl-CoA acyltransferase: fadA1, paaJ1, paaJ2, paaJ3, pcaF1.

## Reaction sequence 11 (genes listed for only part of it)
Step 1: Glycine <=> L-Serine. 5,10-Methylenetetrahydrofolate + Glycine + H2O <=> Tetrahydrofolate + L-Serine (R00945, EC 2.1.2.1). Catalysed by glycine hydroxymethyltransferase: glyA1 (C9F11_25380), glyA2 (C9F11_27735), glyA3 (C9F11_28325).
Step 2: L-Serine <=> Hydroxypyruvate. L-Serine + Glyoxylate <=> Hydroxypyruvate + Glycine (R00588, EC 2.6.1.45). Catalysed by alanine-glyoxylate transaminase / serine-glyoxylate transaminase / serine-pyruvate transaminase: C9F11_05330.
Step 3: Hydroxypyruvate <=> D-Glycerate. Reaction R01388. No gene is listed for this step.
Step 4: D-Glycerate <=> 2-Phospho-D-glycerate. D-Glycerate + ATP <=> 2-Phospho-D-glycerate + ADP (R08572, EC 2.7.1.165). Catalysed by glycerate 2-kinase: glxK (C9F11_12045), garK (C9F11_32110).
Step 5: 2-Phospho-D-glycerate <=> Phosphoenolpyruvate. 2-Phospho-D-glycerate <=> Phosphoenolpyruvate + H2O (R00658, EC 4.2.1.11). Catalysed by enolase 1/2/3: eno1 (C9F11_17115), eno2 (C9F11_18250).
Step 6: Phosphoenolpyruvate <=> Oxaloacetate. Reaction R00345 (ppc), as in step 1 of reaction sequence 6.
Step 7: Oxaloacetate <=> (S)-Malate. Reaction R00342 (mdh), as in step 2 of reaction sequence 6.
Step 8: (S)-Malate <=> L-Malyl-CoA. Reaction R01256. No gene is listed for this step.
Step 9: L-Malyl-CoA <=> Glyoxylate. Reaction R00473. No gene is listed for this step.
Step 10: Glyoxylate <=> Glycine. Reaction R00588 (C9F11_05330), as in step 2 of reaction sequence 11.

## Reaction sequence 12
Step 1: 5-Amino-6-(1-D-ribitylamino)uracil <=> 5-Amino-5-(4-hydroxybenzyl)-6-(D-ribitylimino)-5,6-dihydrouracil. 5-Amino-6-(1-D-ribitylamino)uracil + L-Tyrosine + S-Adenosyl-L-methionine <=> 5-Amino-5-(4-hydroxybenzyl)-6-(D-ribitylimino)-5,6-dihydrouracil + Iminoglycine + L-Methionine + 5'-Deoxyadenosine (R12161, EC 2.5.1.147). Catalysed by FO synthase: mqnE1 (C9F11_18155).
Step 2: 5-Amino-5-(4-hydroxybenzyl)-6-(D-ribitylimino)-5,6-dihydrouracil <=> 7,8-Didemethyl-8-hydroxy-5-deazariboflavin. 5-Amino-5-(4-hydroxybenzyl)-6-(D-ribitylimino)-5,6-dihydrouracil + S-Adenosyl-L-methionine <=> 7,8-Didemethyl-8-hydroxy-5-deazariboflavin + Ammonia + L-Methionine + 5'-Deoxyadenosine (R12162, EC 4.3.1.32). Catalysed by FO synthase: mqnE1.
Step 3: New starting compound: (2S)-2-Phospholactate <=> (2S)-Lactyl-2-diphospho-5'-guanosine. (2S)-2-Phospholactate + GTP <=> (2S)-Lactyl-2-diphospho-5'-guanosine + Diphosphate (R09397, EC 2.7.7.68). Catalysed by 2-phospho-L-lactate/phosphoenolpyruvate guanylyltransferase: cofC2 (C9F11_28900).
Step 4: (2S)-Lactyl-2-diphospho-5'-guanosine + 7,8-Didemethyl-8-hydroxy-5-deazariboflavin <=> Coenzyme F420-0. 7,8-Didemethyl-8-hydroxy-5-deazariboflavin + (2S)-Lactyl-2-diphospho-5'-guanosine <=> Coenzyme F420-0 + GMP (R09398, EC 2.7.8.28). Catalysed by LPPG:FO 2-phospho-L-lactate transferase: cofD (C9F11_16830).
Step 5: Coenzyme F420-0 <=> Coenzyme F420-1. Coenzyme F420-0 + GTP + L-Glutamate <=> Coenzyme F420-1 + GDP + Orthophosphate (R09399, EC 6.3.2.31). Catalysed by dehydro coenzyme F420 reductase / coenzyme F420-0:L-glutamate ligase / coenzyme F420-1:gamma-L-glutamate ligase: fbiB2 (C9F11_16835).
Step 6: Coenzyme F420-1 <=> Coenzyme F420. Coenzyme F420-1 + GTP + L-Glutamate <=> Coenzyme F420 + GDP + Orthophosphate (R09400, EC 6.3.2.34). Catalysed by dehydro coenzyme F420 reductase / coenzyme F420-0:L-glutamate ligase / coenzyme F420-1:gamma-L-glutamate ligase: fbiB2.

## Reaction sequence 13 (genes listed for only part of it)
Step 1: D-Gluconic acid <=> 2-Dehydro-3-deoxy-D-gluconate. Reaction R01538. No gene is listed for this step.
Step 2: 2-Dehydro-3-deoxy-D-gluconate <=> 2-Dehydro-3-deoxy-6-phospho-D-gluconate. ATP + 2-Dehydro-3-deoxy-D-gluconate <=> ADP + 2-Dehydro-3-deoxy-6-phospho-D-gluconate (R01541, EC 2.7.1.45). Catalysed by 2-dehydro-3-deoxygluconokinase: kdgK3 (C9F11_13315), kdgK5 (C9F11_26030).
Step 3: 2-Dehydro-3-deoxy-6-phospho-D-gluconate <=> D-Glyceraldehyde 3-phosphate + Pyruvate (R05605, EC 4.1.2.14). Catalysed by 2-dehydro-3-deoxyphosphogluconate aldolase / (4S)-4-hydroxy-2-oxoglutarate aldolase: eda (C9F11_12905), kdgA (C9F11_13310).
Step 4: D-Glyceraldehyde 3-phosphate <=> 3-Phospho-D-glyceroyl phosphate. Reaction R01061 (gap1, gap2, gap3), as in step 3 of reaction sequence 8.
Step 5: 3-Phospho-D-glyceroyl phosphate <=> 3-Phospho-D-glycerate. Reaction R01512 (pgk), as in step 2 of reaction sequence 8.

## Reaction sequence 14 (genes listed for only part of it)
Step 1: Phosphoenolpyruvate <=> (2R)-O-Phospho-3-sulfolactate. (2R)-O-Phospho-3-sulfolactate <=> Sulfite + Phosphoenolpyruvate (R07476, EC 4.4.1.19). Catalysed by phosphosulfolactate synthase: yitD (C9F11_05670).
Step 2: (2R)-O-Phospho-3-sulfolactate <=> (2R)-3-Sulfolactate. (2R)-O-Phospho-3-sulfolactate + H2O <=> (2R)-3-Sulfolactate + Orthophosphate (R05789, EC 3.1.3.71). Catalysed by 2-phosphosulfolactate phosphatase: comB (C9F11_27995).
Step 3: (2R)-3-Sulfolactate <=> 3-Sulfopyruvate. (2R)-3-Sulfolactate + NAD+ <=> 3-Sulfopyruvate + NADH + H+ (R07136, EC 1.1.1.37). Catalysed by malate dehydrogenase: mdh.
Step 4: 3-Sulfopyruvate <=> Sulfoacetaldehyde. Reaction R05774. No gene is listed for this step.
Step 5: Sulfoacetaldehyde <=> Coenzyme M. Reaction R09153. No gene is listed for this step.

## Further reactions
Acetyl-CoA <=> Malonyl-CoA. ATP + Acetyl-CoA + HCO3- <=> ADP + Orthophosphate + Malonyl-CoA (R00742, EC 6.4.1.2). Catalysed by acetyl-CoA/propionyl-CoA/long-chain acyl-CoA carboxylase, biotin carboxylase, biotin carboxyl carrier protein: accC (C9F11_25780).
3-Hydroxypropionyl-CoA <=> Propenoyl-CoA. 3-Hydroxypropionyl-CoA <=> Propenoyl-CoA + H2O (R03045, EC 4.2.1.17). Catalysed by enoyl-CoA hydratase: echA2, echA5; 3-hydroxyacyl-CoA dehydrogenase / enoyl-CoA hydratase / 3-hydroxybutyryl-CoA epimerase: fadJ2.
Propanoyl-CoA <=> (S)-Methylmalonyl-CoA. ATP + Propanoyl-CoA + HCO3- <=> ADP + Orthophosphate + (S)-Methylmalonyl-CoA (R01859, EC 6.4.1.3). Catalysed by acetyl-CoA/propionyl-CoA/long-chain acyl-CoA carboxylase, biotin carboxylase, biotin carboxyl carrier protein: accC; propionyl-CoA/long-chain acyl-CoA carboxylase carboxyl transferase subunit: accD1 (C9F11_25810), accD3 (C9F11_45110); acyl-CoA carboxylase epsilon subunit: C9F11_25805.
(S)-Methylmalonyl-CoA <=> (R)-Methylmalonyl-CoA. (R)-Methylmalonyl-CoA <=> (S)-Methylmalonyl-CoA (R02765, EC 5.1.99.1). Catalysed by methylmalonyl-CoA/ethylmalonyl-CoA epimerase: C9F11_27910.

This pathway is Microbial metabolism in diverse environments - Streptomyces sp. YIM 121038.
KEGG pathway styi01120
Class: Pathway map
